Zeatin biosynthesis in Staphylococcus lugdunensis M23590
Subsystem of AGORA2 Staphylococcus lugdunensis M23590, a genome-scale metabolic model of Staphylococcus lugdunensis M23590, version 2.01. It holds 3 reactions and 3 genes.

1. 2-Isopentenyl-diphosphate:ATP delta2-isopentenyltransferase
   ATP + Dimethylallyl diphosphate + H+ <=> Isopentenyladenosine-5-triphosphate + Diphosphate  (cytosol)
   Genes: HMPREF0790_RS11770 or WP_012991030.1

2. 2-Isopentenyl-diphosphate:ADP delta2-isopentenyltransferase
   ADP + Dimethylallyl diphosphate + H+ <=> Isopnetenyladenosine-5-diphosphate + Diphosphate  (cytosol)
   Genes: HMPREF0790_RS11770 or WP_012991030.1

3. 2-Isopentenyl-diphosphate:AMP delta2-isopentenyltransferase
   AMP + Dimethylallyl diphosphate + H+ <=> Isopentenyl-AMP + Diphosphate  (cytosol)
   Genes: WP_037542925.1